# De Novo Triacylglycerol Biosynthesis TG(14:0/22:5(4Z,7Z,10Z,13Z,16Z)/18:2(9Z,12Z)) (PW133807)

Organism: Mus musculus
Category: Metabolic
Propagated by homology from PW017624

## Description
A triglyceride (TG, triacylglycerol, TAG, or triacylglyceride) is an ester derived from glycerol and three fatty acids. Triglycerides are the main constituents of body fat in humans and other animals, as well as vegetable fat. They are also present in the blood to enable the bidirectional transference of adipose fat and blood glucose from the liver, and are a major component of human skin oils. (Wikipedia) De novo biosynthesis of triglycerides is also known as the phosphatidic acid pathway, and it is mainly associated with the liver and adipose tissue. All membrane-localized enzymes are coloured dark green in the image. First, dihydroxyacetone phosphate (or glycerone phosphate) from glycolysis is used by the cytosolic enzyme glycerol-3-phosphate dehydrogenase [NAD(+)] to synthesize sn-glycerol 3-phosphate. Second, the mitochondrial outer membrane enzyme glycerol-3-phosphate acyltransferase esterifies an acyl-group to the sn-1 position of sn-glycerol 3-phosphate to form 1-acyl-sn-glycerol 3-phosphate (lysophosphatidic acid or LPA). The next three steps are localized to the endoplasmic reticulum membrane. The enzyme 1-acyl-sn-glycerol-3-phosphate acyltransferase converts LPA into phosphatidic acid (1,2-diacyl-sn-glycerol 3-phosphate) by esterifying an acyl-group to the sn-2 position of the glycerol backbone. Next, magnesium-dependent phosphatidate phosphatase catalyzes the conversion of phosphatidic acid into diacylglycerol. Last, the enzyme diacylglycerol O-acyltransferase synthesizes triacylglycerol from diacylglycerol and a fatty acyl-CoA.

## Proteins
Glycerol-3-phosphate dehydrogenase [NAD(+)], cytoplasmic (Gpd1, P13707)

## Metabolites
Coenzyme A; DG(14:0/22:5(4Z,7Z,10Z,13Z,16Z)/0:0); Dihydroxyacetone phosphate; Glycerol 3-phosphate; Hydrogen Ion; Linoleoyl-CoA; LysoPA(14:0/0:0); NAD; NADH; Osbondoyl-CoA; PA(14:0/22:5(4Z,7Z,10Z,13Z,16Z)); Phosphate; Tetradecanoyl-CoA ; TG(14:0/22:5(4Z,7Z,10Z,13Z,16Z)/18:2(9Z,12Z)); Water

## Reactions among these elements
1. Dihydroxyacetone phosphate + NADH => Glycerol 3-phosphate + NAD; catalyst: Glycerol-3-phosphate dehydrogenase [NAD(+)], cytoplasmic (Gpd1)
2. Tetradecanoyl-CoA  + Glycerol 3-phosphate => Coenzyme A + LysoPA(14:0/0:0); catalyst: Glycerol-3-phosphate acyltransferase (Gpam), glycerol-3-phosphate acyltransferase
3. LysoPA(14:0/0:0) + Osbondoyl-CoA => Coenzyme A + PA(14:0/22:5(4Z,7Z,10Z,13Z,16Z)); catalyst: 1-Acyl-sn-glycerol-3-phosphate acyltransferase (Agpat2)
4. PA(14:0/22:5(4Z,7Z,10Z,13Z,16Z)) + Water => DG(14:0/22:5(4Z,7Z,10Z,13Z,16Z)/0:0) + Phosphate; catalyst: Phosphatidate phosphatase (Lpin1)
5. DG(14:0/22:5(4Z,7Z,10Z,13Z,16Z)/0:0) + Linoleoyl-CoA => TG(14:0/22:5(4Z,7Z,10Z,13Z,16Z)/18:2(9Z,12Z)) + Coenzyme A; catalyst: Diacylglycerol O-acyltransferase